# Metabolic pathways - Pseudodesulfovibrio sediminis (part 5 of 6)
KEGG pathway psef01100
Organism: Pseudodesulfovibrio sediminis (Prokaryotes > Bacteria > Thermodesulfobacteriota > Pseudodesulfovibrio)
Genes are placed on KEGG's reference pathway by orthology. The organism may not use every step.

## Further reactions
  D-Mannose 6-phosphate <=> 3-Deoxy-D-glycero-D-galacto-non-2-ulopyranosonate 9-phosphate. Phosphoenolpyruvate + D-Mannose 6-phosphate + H2O <=> 3-Deoxy-D-glycero-D-galacto-non-2-ulopyranosonate 9-phosphate + Orthophosphate (R11439, EC 2.5.1.132). Catalysed by sialic acid synthase: PSDVSF_27550.
  UDP-glucuronate <=> UDP-D-xylose. UDP-glucuronate <=> UDP-D-xylose + CO2 (R01384, EC 4.1.1.35). Catalysed by UDP-glucuronate decarboxylase: PSDVSF_08590.
  2,4-Diacetamido-2,4,6-trideoxy-D-mannopyranose <=> N,N'-Diacetyllegionaminate. 2,4-Diacetamido-2,4,6-trideoxy-D-mannopyranose + Phosphoenolpyruvate + H2O <=> N,N'-Diacetyllegionaminate + Orthophosphate (R10304, EC 2.5.1.101). Catalysed by N,N'-diacetyllegionaminate synthase: spsE (PSDVSF_07840).
  D-Glucose 1-phosphate <=> D-Glucose 6-phosphate (R08639, EC 5.4.2.2). Catalysed by phosphomannomutase / phosphoglucomutase: PSDVSF_12780.
  GDP-4-dehydro-6-deoxy-D-mannose <=> GDP-L-fucose. GDP-L-fucose + NADP+ <=> GDP-4-dehydro-6-deoxy-D-mannose + NADPH + H+ (R05692, EC 1.1.1.271). Catalysed by GDP-L-fucose synthase: fcl_1 (PSDVSF_07500), fcl_2 (PSDVSF_07510), fcl_3 (PSDVSF_07530).
  UDP-N-acetyl-alpha-D-glucosamine <=> UDP-N-acetyl-D-mannosamine (R00420, EC 5.1.3.14). Catalysed by UDP-N-acetylglucosamine 2-epimerase (non-hydrolysing): PSDVSF_24490.
  Hexadecanoic acid <=> Palmitoyl-CoA. ATP + Hexadecanoic acid + CoA <=> AMP + Palmitoyl-CoA + Diphosphate (R01280, EC 6.2.1.3). Catalysed by long-chain-fatty-acid---CoA ligase: PSDVSF_10860, fadD (PSDVSF_27530), PSDVSF_28800.
  Ubiquinone + NADH + H+ => Ubiquinol + NAD+. Ubiquinone + NADH + H+ + 4 H+ <=> Ubiquinol + NAD+ + 4 H+ (R11945, EC 7.1.1.2). Catalysed by NADH-quinone oxidoreductase subunit A: PSDVSF_08560; NADH-quinone oxidoreductase subunit B: nuoB (PSDVSF_08550); NADH-quinone oxidoreductase subunit C: PSDVSF_08540; NADH-quinone oxidoreductase subunit D: nuoD (PSDVSF_08530); NADH-quinone oxidoreductase subunit H: nuoH (PSDVSF_08520); NADH-quinone oxidoreductase subunit I: nuoI1 (PSDVSF_08510); NADH-quinone oxidoreductase subunit J: PSDVSF_08500; NADH-quinone oxidoreductase subunit K: PSDVSF_08490; NADH-quinone oxidoreductase subunit M: nuoM2_1 (PSDVSF_08450); NADH-quinone oxidoreductase subunit N: nuoN-1 (PSDVSF_08440).
  D-Ribose 5-phosphate <=> 5-Phospho-alpha-D-ribose 1-diphosphate. ATP + D-Ribose 5-phosphate <=> AMP + 5-Phospho-alpha-D-ribose 1-diphosphate (R01049, EC 2.7.6.1). Catalysed by ribose-phosphate pyrophosphokinase: prsA (PSDVSF_32560).
  2-Oxoadipate <=> Glutaryl-CoA. 2-Oxoadipate + CoA + NAD+ <=> Glutaryl-CoA + CO2 + NADH + H+ (R01933, EC 1.2.1.-). Catalysed by dihydrolipoyl dehydrogenase: lpdA.
  Malonyl-[acyl-carrier protein] + Hexadecanoyl-[acp] <=> 3-Oxostearoyl-[acp]. Hexadecanoyl-[acp] + Malonyl-[acyl-carrier protein] <=> 3-Oxostearoyl-[acp] + Acyl-carrier protein + CO2 (R07762, EC 2.3.1.179, 2.3.1.41). Catalysed by 3-oxoacyl-[acyl-carrier-protein] synthase I: fabB; 3-oxoacyl-[acyl-carrier-protein] synthase II: fabF, PSDVSF_16780.
  3-Oxostearoyl-[acp] <=> (3R)-3-Hydroxyoctadecanoyl-[acyl-carrier protein]. 3-Oxostearoyl-[acp] + NADPH + H+ <=> (3R)-3-Hydroxyoctadecanoyl-[acyl-carrier protein] + NADP+ (R07763, EC 1.1.1.100). Catalysed by 3-oxoacyl-[acyl-carrier protein] reductase: fabG_1, fabG_2.
  (3R)-3-Hydroxyoctadecanoyl-[acyl-carrier protein] <=> (2E)-Octadecenoyl-[acp]. (3R)-3-Hydroxyoctadecanoyl-[acyl-carrier protein] <=> (2E)-Octadecenoyl-[acp] + H2O (R07764, EC 2.3.1.-, 4.2.1.-). Catalysed by 3-hydroxyacyl-[acyl-carrier-protein] dehydratase: fabZ.
  (2E)-Octadecenoyl-[acp] <=> Octadecanoyl-[acyl-carrier protein]. (2E)-Octadecenoyl-[acp] + NADH + H+ <=> Octadecanoyl-[acyl-carrier protein] + NAD+ (R07765, EC 1.3.1.9). Catalysed by enoyl-[acyl-carrier protein] reductase I: fabI.
  Octanoic acid <=> [Lipoyl-carrier protein E2]-N6-octanoyl-L-lysine. ATP + Octanoic acid + Lipoyl-carrier protein E2 <=> [Lipoyl-carrier protein E2]-N6-octanoyl-L-lysine + AMP + Diphosphate (R12429, EC 6.3.1.20). Catalysed by lipoate---protein ligase: lplA (PSDVSF_04030).
  Retinol <=> Retinal. Retinol + NAD+ <=> Retinal + NADH + H+ (R02124, EC 1.1.1.1). Catalysed by alcohol dehydrogenase: PSDVSF_06260, PSDVSF_30280.
  CoA <=> Acyl-carrier protein. CoA + Apo-[acyl-carrier protein] <=> Adenosine 3',5'-bisphosphate + Acyl-carrier protein (R01625, EC 2.7.8.7). Catalysed by holo-[acyl-carrier protein] synthase: acpS (PSDVSF_02920).
  Pantetheine 4'-phosphate <=> Dephospho-CoA. Dephospho-CoA + H2O <=> Pantetheine 4'-phosphate + AMP (R03036, EC 3.6.1.9). Catalysed by nucleoside triphosphate diphosphatase: mazG (PSDVSF_01100).
  3-Oxopropanoate <=> beta-Alanine. beta-Alanine + 2-Oxoglutarate <=> 3-Oxopropanoate + L-Glutamate (R00908, EC 2.6.1.19). Catalysed by 4-aminobutyrate aminotransferase / (S)-3-amino-2-methylpropionate transaminase / 5-aminovalerate transaminase: gabT.
  Propanoyl-CoA <=> Propanoyl phosphate. Propanoyl-CoA + Orthophosphate <=> Propanoyl phosphate + CoA (R00921, EC 2.3.1.8). Catalysed by phosphate acetyltransferase: pta.
  Fumarate <=> L-Aspartate. L-Aspartate <=> Fumarate + Ammonia (R00490, EC 4.3.1.1). Catalysed by aspartate ammonia-lyase: aspA_1 (PSDVSF_10530), PSDVSF_13930, aspA_2 (PSDVSF_31400).
  L-Glutamate <=> L-Glutamine. L-Glutamine + H2O <=> L-Glutamate + Ammonia (R00256, EC 3.5.1.2, 6.3.5.5). Catalysed by carbamoyl-phosphate synthase large subunit: carB; carbamoyl-phosphate synthase small subunit: carA; phosphoribosylformylglycinamidine synthase subunit PurQ / glutaminase: purQ.
  L-Glutamate <=> D-Glutamate (R00260, EC 5.1.1.3). Catalysed by glutamate racemase: murI (PSDVSF_21920).
  2-Oxoglutarate <=> L-Glutamate. 2 L-Glutamate + NADP+ <=> L-Glutamine + 2-Oxoglutarate + NADPH + H+ (R00114, EC 1.4.1.13). Catalysed by glutamate synthase (NADPH) large chain: PSDVSF_07600; glutamate synthase (NADPH) small chain: PSDVSF_24960.
  L-Glutamate <=> (S)-1-Pyrroline-5-carboxylate. (S)-1-Pyrroline-5-carboxylate + NAD+ + 2 H2O <=> L-Glutamate + NADH + H+ (R00707, EC 1.2.1.88). Catalysed by RHH-type transcriptional regulator, proline utilization regulon repressor / proline dehydrogenase / delta 1-pyrroline-5-carboxylate dehydrogenase: putA.
  2-Oxoglutarate <=> L-Glutamate. L-Glutamate + NAD+ + H2O <=> 2-Oxoglutarate + Ammonia + NADH + H+ (R00243, EC 1.4.1.2). Catalysed by glutamate dehydrogenase: PSDVSF_09320.
  (4R)-4-Hydroxy-2-oxoglutarate <=> L-erythro-4-Hydroxyglutamate. L-erythro-4-Hydroxyglutamate + 2-Oxoglutarate <=> (4R)-4-Hydroxy-2-oxoglutarate + L-Glutamate (R05052, EC 2.6.1.1). Catalysed by aspartate aminotransferase: aspB; aspartate aminotransferase: PSDVSF_17240.
  L-erythro-4-Hydroxyglutamate <=> L-1-Pyrroline-3-hydroxy-5-carboxylate. L-1-Pyrroline-3-hydroxy-5-carboxylate + NAD+ + 2 H2O <=> L-erythro-4-Hydroxyglutamate + NADH + H+ (R04444, EC 1.2.1.88). Catalysed by RHH-type transcriptional regulator, proline utilization regulon repressor / proline dehydrogenase / delta 1-pyrroline-5-carboxylate dehydrogenase: putA.
  L-erythro-4-Hydroxyglutamate <=> L-1-Pyrroline-3-hydroxy-5-carboxylate. L-1-Pyrroline-3-hydroxy-5-carboxylate + NADP+ + 2 H2O <=> L-erythro-4-Hydroxyglutamate + NADPH + H+ (R04445, EC 1.2.1.88). Catalysed by RHH-type transcriptional regulator, proline utilization regulon repressor / proline dehydrogenase / delta 1-pyrroline-5-carboxylate dehydrogenase: putA.
  L-erythro-4-Hydroxyglutamate <=> L-4-Hydroxyglutamate semialdehyde. L-erythro-4-Hydroxyglutamate + NADH + H+ <=> L-4-Hydroxyglutamate semialdehyde + NAD+ + H2O (R05051, EC 1.2.1.88). Catalysed by RHH-type transcriptional regulator, proline utilization regulon repressor / proline dehydrogenase / delta 1-pyrroline-5-carboxylate dehydrogenase: putA.
  (4R)-4-Hydroxy-2-oxoglutarate <=> L-erythro-4-Hydroxyglutamate. D-Aspartate + (4R)-4-Hydroxy-2-oxoglutarate <=> Oxaloacetate + L-erythro-4-Hydroxyglutamate (R05053, EC 2.6.1.21). Catalysed by D-alanine transaminase: PSDVSF_31520.
  Glyoxylate <=> Glycolate. Glycolate + Acceptor <=> Glyoxylate + Reduced acceptor (R00476, EC 1.1.99.14). Catalysed by glycolate dehydrogenase FAD-linked subunit: glcD, PSDVSF_17630; glycolate dehydrogenase iron-sulfur subunit: PSDVSF_10440.
  Glycine <=> L-Threonine. L-Threonine <=> Glycine + Acetaldehyde (R00751, EC 4.1.2.48). Catalysed by threonine aldolase: ltaE (PSDVSF_33140).
  Ammonia <=> Hydroxylamine. Ammonia + NAD+ + H2O <=> Hydroxylamine + NADH + H+ (R00143, EC 1.7.99.1). Catalysed by hydroxylamine reductase: PSDVSF_21880.
  Acetate <=> Acetyl-CoA. ATP + Acetate + CoA <=> ADP + Acetyl-CoA + Orthophosphate (R00229, EC 6.2.1.13). Catalysed by acetate---CoA ligase (ADP-forming): PSDVSF_26290, PSDVSF_32420.
  Acetate <=> Acetyl adenylate. ATP + Acetate <=> Diphosphate + Acetyl adenylate (R00316, EC 6.2.1.1). Catalysed by acetyl-CoA synthetase: acsA, acs, PSDVSF_26940.
  Acetyl adenylate <=> Acetyl-CoA. Acetyl adenylate + CoA <=> AMP + Acetyl-CoA (R00236, EC 6.2.1.1). Catalysed by acetyl-CoA synthetase: acsA, acs, PSDVSF_26940.
  Methylphosphonate <=> alpha-D-Ribose 1-methylphosphonate 5-triphosphate. ATP + Methylphosphonate <=> alpha-D-Ribose 1-methylphosphonate 5-triphosphate + Adenine (R10185, EC 2.7.8.37). Catalysed by alpha-D-ribose 1-methylphosphonate 5-triphosphate synthase subunit PhnL: PSDVSF_31090; alpha-D-ribose 1-methylphosphonate 5-triphosphate synthase subunit PhnI: phnI (PSDVSF_31120); alpha-D-ribose 1-methylphosphonate 5-triphosphate synthase subunit PhnG: phnG (PSDVSF_31140).
  alpha-D-Ribose 1-methylphosphonate 5-triphosphate <=> alpha-D-Ribose 1-methylphosphonate 5-phosphate. alpha-D-Ribose 1-methylphosphonate 5-triphosphate + H2O <=> alpha-D-Ribose 1-methylphosphonate 5-phosphate + Diphosphate (R10186, EC 3.6.1.63). Catalysed by alpha-D-ribose 1-methylphosphonate 5-triphosphate diphosphatase: PSDVSF_31080.
  alpha-D-Ribose 1-methylphosphonate 5-phosphate <=> alpha-D-Ribose 1,2-cyclic phosphate 5-phosphate. alpha-D-Ribose 1-methylphosphonate 5-phosphate + S-Adenosyl-L-methionine + Reduced acceptor <=> alpha-D-Ribose 1,2-cyclic phosphate 5-phosphate + Methane + L-Methionine + 5'-Deoxyadenosine + Acceptor (R10204, EC 4.7.1.1). Catalysed by alpha-D-ribose 1-methylphosphonate 5-phosphate C-P lyase: phnJ (PSDVSF_31110).
  D-Ribose 1,5-bisphosphate <=> 5-Phospho-alpha-D-ribose 1-diphosphate. D-Ribose 1,5-bisphosphate + ATP <=> 5-Phospho-alpha-D-ribose 1-diphosphate + ADP (R06836, EC 2.7.4.23). Catalysed by ribose 1,5-bisphosphokinase: phnN (PSDVSF_31180).
  Acetyl phosphate <=> Acetate. Acetyl phosphate + H2O <=> Acetate + Orthophosphate (R00317, EC 3.6.1.7). Catalysed by acylphosphatase: acyP (PSDVSF_29060).
  L-Cysteate <=> 3-Sulfopyruvate. L-Cysteate + 2-Oxoglutarate <=> 3-Sulfopyruvate + L-Glutamate (R02433, EC 2.6.1.1). Catalysed by aspartate aminotransferase: aspB; aspartate aminotransferase: PSDVSF_17240.
  Pyruvate <=> D-Alanine. D-Alanine + 2-Oxoglutarate <=> Pyruvate + D-Glutamate (R01148, EC 2.6.1.21). Catalysed by D-alanine transaminase: PSDVSF_31520.
  D-Alanine <=> D-Alanyl-D-alanine. ATP + 2 D-Alanine <=> ADP + Orthophosphate + D-Alanyl-D-alanine (R01150, EC 6.3.2.4). Catalysed by D-alanine-D-alanine ligase: ddl_2 (PSDVSF_34640).
  Pyruvate <=> D-Alanine. D-Amino acid + Pyruvate <=> 2-Oxo acid + D-Alanine (R01344, EC 2.6.1.21). Catalysed by D-alanine transaminase: PSDVSF_31520.
  L-Cysteine <=> D-Cysteine (R00903, EC 5.1.1.10). Catalysed by amino-acid racemase: PSDVSF_10870.
  3-Sulfinylpyruvate <=> 3-Sulfino-L-alanine. 3-Sulfino-L-alanine + 2-Oxoglutarate <=> 3-Sulfinylpyruvate + L-Glutamate (R02619, EC 2.6.1.1). Catalysed by aspartate aminotransferase: aspB; aspartate aminotransferase: PSDVSF_17240.
  L-Cysteine + [Enzyme]-cysteine <=> [Enzyme]-S-sulfanylcysteine. [Enzyme]-cysteine + L-Cysteine <=> [Enzyme]-S-sulfanylcysteine + L-Alanine (R07460, EC 2.8.1.7). Catalysed by cysteine desulfurase: PSDVSF_03250.
  Mercaptopyruvate <=> L-Cysteine. L-Cysteine + 2-Oxoglutarate <=> Mercaptopyruvate + Glutamate (R00896, EC 2.6.1.1). Catalysed by aspartate aminotransferase: aspB; aspartate aminotransferase: PSDVSF_17240.
  Phosphoenolpyruvate <=> Pyruvate. Nucleoside triphosphate + Pyruvate <=> NDP + Phosphoenolpyruvate (R02320, EC 2.7.1.40). Catalysed by pyruvate kinase: pyk.
  Oxaloacetate <=> L-Aspartate. L-Aspartate + H2O + Oxygen <=> Oxaloacetate + Ammonia + Hydrogen peroxide (R00357, EC 1.4.3.16). Catalysed by L-aspartate oxidase: nadB.
  Glyoxylate <=> Glycolate. Glycolate + NAD+ <=> Glyoxylate + NADH + H+ (R00717, EC 1.1.1.26). Catalysed by glyoxylate reductase: PSDVSF_10240.
  2-Oxoglutarate <=> Succinyl-CoA. 2-Oxoglutarate + CoA + NAD+ <=> Succinyl-CoA + CO2 + NADH + H+ (R08549, EC 1.2.1.105). Catalysed by dihydrolipoyl dehydrogenase: lpdA.
  D-Glutamate <=> D-Glutamine. D-Glutamine + H2O <=> D-Glutamate + Ammonia (R01579, EC 3.5.1.2). Catalysed by phosphoribosylformylglycinamidine synthase subunit PurQ / glutaminase: purQ.
  L-Glutamine <=> D-Glutamine (R00579, EC 5.1.1.10). Catalysed by amino-acid racemase: PSDVSF_10870.
  5'-Methylthioadenosine <=> 5'-S-Methyl-5'-thioinosine. 5'-Methylthioadenosine + H2O <=> 5'-S-Methyl-5'-thioinosine + Ammonia (R09660, EC 3.5.4.31). Catalysed by 5-methylthioadenosine/S-adenosylhomocysteine deaminase: mtaD (PSDVSF_04720).
  (S)-Methylmalonate semialdehyde <=> L-3-Aminoisobutanoate. L-3-Aminoisobutanoate + 2-Oxoglutarate <=> (S)-Methylmalonate semialdehyde + L-Glutamate (R04188, EC 2.6.1.22). Catalysed by 4-aminobutyrate aminotransferase / (S)-3-amino-2-methylpropionate transaminase / 5-aminovalerate transaminase: gabT.
  Phenylpyruvate <=> 2-Hydroxy-3-phenylpropenoate (R01378, EC 5.3.2.1). Catalysed by phenylpyruvate tautomerase: PSDVSF_09710.
  D-Phenylalanine <=> Phenylpyruvate. D-Phenylalanine + 2-Oxoglutarate <=> Phenylpyruvate + D-Glutamate (R01582, EC 2.6.1.21). Catalysed by D-alanine transaminase: PSDVSF_31520.
  3-(4-Hydroxyphenyl)pyruvate <=> 2-Hydroxy-3-(4-hydroxyphenyl)propenoate (R03342, EC 5.3.2.1). Catalysed by phenylpyruvate tautomerase: PSDVSF_09710.
  Itaconate <=> Itaconyl-CoA. ATP + Itaconate + CoA <=> ADP + Orthophosphate + Itaconyl-CoA (R02404, EC 6.2.1.5). Catalysed by succinyl-CoA synthetase alpha subunit: sucCD.
  Glycerone phosphate <=> Methylglyoxal. Glycerone phosphate <=> Methylglyoxal + Orthophosphate (R01016, EC 4.2.3.3). Catalysed by methylglyoxal synthase: mgsA (PSDVSF_12020).
  6-Deoxy-5-ketofructose 1-phosphate <=> 2-Amino-3,7-dideoxy-D-threo-hept-6-ulosonic acid. L-Aspartate 4-semialdehyde + 6-Deoxy-5-ketofructose 1-phosphate <=> 2-Amino-3,7-dideoxy-D-threo-hept-6-ulosonic acid + Hydroxypyruvaldehyde phosphate (R08568, EC 2.2.1.10). Catalysed by fructose-bisphosphate aldolase / 2-amino-3,7-dideoxy-D-threo-hept-6-ulosonate synthase: aroA'_1, aroA'_3.
  2-Amino-3,7-dideoxy-D-threo-hept-6-ulosonic acid <=> 3-Dehydroquinate. 2-Amino-3,7-dideoxy-D-threo-hept-6-ulosonic acid + H2O + NAD+ <=> 3-Dehydroquinate + Ammonia + NADH + H+ (R08569, EC 1.4.1.24). Catalysed by 3-dehydroquinate synthase II: PSDVSF_32830.
  GTP <=> GMP. GTP + H2O <=> GMP + Diphosphate (R00426, EC 3.6.1.9). Catalysed by nucleoside triphosphate diphosphatase: mazG.
  GTP <=> Guanosine 3'-diphosphate 5'-triphosphate. ATP + GTP <=> AMP + Guanosine 3'-diphosphate 5'-triphosphate (R00429, EC 2.7.6.5). Catalysed by GTP diphosphokinase / guanosine-3',5'-bis(diphosphate) 3'-diphosphatase: relA (PSDVSF_01410).
  Guanosine 3',5'-bis(diphosphate) <=> GDP. Guanosine 3',5'-bis(diphosphate) + H2O <=> GDP + Diphosphate (R00336, EC 3.1.7.2). Catalysed by GTP diphosphokinase / guanosine-3',5'-bis(diphosphate) 3'-diphosphatase: relA.
  GDP <=> GTP. GTP + Pyruvate <=> GDP + Phosphoenolpyruvate (R00430, EC 2.7.1.40). Catalysed by pyruvate kinase: pyk.
  GTP <=> 3',5'-Cyclic GMP. GTP <=> 3',5'-Cyclic GMP + Diphosphate (R00434, EC 4.6.1.1). Catalysed by adenylate cyclase: PSDVSF_12360.
  Guanine <=> GMP. GMP + Diphosphate <=> Guanine + 5-Phospho-alpha-D-ribose 1-diphosphate (R01229, EC 2.4.2.22, 2.4.2.8). Catalysed by hypoxanthine phosphoribosyltransferase: hpt (PSDVSF_20580); xanthine phosphoribosyltransferase: gpt (PSDVSF_05300).
  Xanthine <=> Xanthosine 5'-phosphate. Xanthosine 5'-phosphate + Diphosphate <=> Xanthine + 5-Phospho-alpha-D-ribose 1-diphosphate (R02142, EC 2.4.2.22, 2.4.2.8). Catalysed by hypoxanthine phosphoribosyltransferase: hpt; xanthine phosphoribosyltransferase: gpt.
  Xanthosine 5'-phosphate <=> Xanthosine. Xanthosine 5'-phosphate + H2O <=> Xanthosine + Orthophosphate (R02719, EC 3.1.3.5). Catalysed by 5'/3'-nucleotidase: surE.
  Xanthosine <=> Xanthine. Xanthosine + Orthophosphate <=> Xanthine + alpha-D-Ribose 1-phosphate (R02297, EC 2.4.2.1). Catalysed by purine-nucleoside phosphorylase: deoD; purine/pyrimidine-nucleoside phosphorylase: PSDVSF_28430.
  dGTP <=> dGMP. dGTP + H2O <=> dGMP + Diphosphate (R01855, EC 3.6.1.-). Catalysed by XTP/dITP diphosphohydrolase: PSDVSF_19790.
  dGTP <=> Deoxyguanosine. dGTP + H2O <=> Deoxyguanosine + Triphosphate (R01856, EC 3.1.5.1). Catalysed by dGTPase: PSDVSF_18770.
  Deoxyguanosine <=> dGMP. dGMP + H2O <=> Deoxyguanosine + Orthophosphate (R01968, EC 3.1.3.5). Catalysed by 5'/3'-nucleotidase: surE.
  Deoxyguanosine <=> Guanine. Deoxyguanosine + Orthophosphate <=> Guanine + 2-Deoxy-D-ribose 1-phosphate (R01969, EC 2.4.2.1). Catalysed by purine-nucleoside phosphorylase: deoD.
  GTP <=> dGTP. GTP + Formate <=> dGTP + CO2 + H2O (R11633, EC 1.1.98.6). Catalysed by ribonucleoside-triphosphate reductase (formate): PSDVSF_30750, PSDVSF_33560.
  Tetrahydrofolate <=> 10-Formyltetrahydrofolate. 10-Formyltetrahydrofolate + H2O <=> Formate + Tetrahydrofolate (R00944, EC 3.5.1.10). Catalysed by formyltetrahydrofolate deformylase: purU (PSDVSF_33510).
  Tetrahydrofolate <=> 10-Formyltetrahydrofolate. L-Methionyl-tRNA + 10-Formyltetrahydrofolate <=> Tetrahydrofolate + N-Formylmethionyl-tRNA (R03940, EC 2.1.2.9). Catalysed by methionyl-tRNA formyltransferase: fmt (PSDVSF_21000).
  Tetrahydrofolate <=> 5,10-Methenyltetrahydrofolate. 5'-Phosphoribosylglycinamide + 5,10-Methenyltetrahydrofolate + H2O <=> 5'-Phosphoribosyl-N-formylglycinamide + Tetrahydrofolate (R04326, EC 2.1.2.2). Catalysed by phosphoribosylglycinamide formyltransferase 1: purN.
  L-Methionine <=> Methanethiol. O-Acetyl-L-homoserine + Methanethiol <=> L-Methionine + Acetate (R00651, EC 2.5.1.49). Catalysed by O-acetylhomoserine (thiol)-lyase: metY-1 (PSDVSF_02750).
  Hydrogen sulfide <=> Thiosulfate. Thiosulfate + Menaquinol <=> Sulfite + Hydrogen sulfide + Menaquinone (R10149, EC 1.8.5.5). Catalysed by thiosulfate reductase / polysulfide reductase chain A: PSDVSF_12760, PSDVSF_25560.
  Adenylyl sulfate <=> P1,P4-Bis(5'-adenosyl)tetraphosphate. Adenylyl sulfate + ATP <=> Sulfate + P1,P4-Bis(5'-adenosyl)tetraphosphate (R01618, EC 2.7.7.53). Catalysed by ATP adenylyltransferase: PSDVSF_04200.
  AMP <=> Adenosine. ATP + Adenosine <=> ADP + AMP (R00185, EC 2.7.1.20). Catalysed by adenosine kinase: PSDVSF_05490.
  Adenosine <=> Adenine. Adenosine + Orthophosphate <=> Adenine + alpha-D-Ribose 1-phosphate (R01561, EC 2.4.2.1). Catalysed by purine-nucleoside phosphorylase: deoD; purine-nucleoside/S-methyl-5'-thioadenosine phosphorylase / adenosine deaminase: PSDVSF_19360; purine/pyrimidine-nucleoside phosphorylase: PSDVSF_28430.
  AMP <=> Adenine. AMP + Diphosphate <=> Adenine + 5-Phospho-alpha-D-ribose 1-diphosphate (R00190, EC 2.4.2.7). Catalysed by adenine phosphoribosyltransferase: apt (PSDVSF_04700).
  P1,P4-Bis(5'-adenosyl)tetraphosphate <=> ADP. ADP + ATP <=> Orthophosphate + P1,P4-Bis(5'-adenosyl)tetraphosphate (R00126, EC 2.7.7.53). Catalysed by ATP adenylyltransferase: PSDVSF_04200.
  ATP <=> AMP. ATP + H2O <=> AMP + Diphosphate (R00087, EC 3.6.1.9). Catalysed by nucleoside triphosphate diphosphatase: mazG.
  ATP <=> 3',5'-Cyclic AMP. ATP <=> 3',5'-Cyclic AMP + Diphosphate (R00089, EC 4.6.1.1). Catalysed by adenylate cyclase: PSDVSF_12360.
  dATP <=> dADP. dATP + Pyruvate <=> dADP + Phosphoenolpyruvate (R01138, EC 2.7.1.40). Catalysed by pyruvate kinase: pyk.
  dADP <=> dAMP. ATP + dAMP <=> ADP + dADP (R01547, EC 2.7.4.3). Catalysed by adenylate kinase: adk.
  dAMP <=> Deoxyadenosine. dAMP + H2O <=> Deoxyadenosine + Orthophosphate (R02088, EC 3.1.3.5). Catalysed by 5'/3'-nucleotidase: surE.
  Deoxyadenosine <=> Adenine. Deoxyadenosine + Orthophosphate <=> Adenine + 2-Deoxy-D-ribose 1-phosphate (R02557, EC 2.4.2.1). Catalysed by purine-nucleoside phosphorylase: deoD.
  ATP <=> dATP. ATP + Formate <=> dATP + CO2 + H2O (R11634, EC 1.1.98.6). Catalysed by ribonucleoside-triphosphate reductase (formate): PSDVSF_30750, PSDVSF_33560.
  1-(5'-Phosphoribosyl)-5-amino-4-imidazolecarboxamide <=> 5-Amino-4-imidazolecarboxyamide. 1-(5'-Phosphoribosyl)-5-amino-4-imidazolecarboxamide + Diphosphate <=> 5-Amino-4-imidazolecarboxyamide + 5-Phospho-alpha-D-ribose 1-diphosphate (R04378, EC 2.4.2.7). Catalysed by adenine phosphoribosyltransferase: apt.
  Hypoxanthine <=> Deoxyinosine. Deoxyinosine + Orthophosphate <=> Hypoxanthine + 2-Deoxy-D-ribose 1-phosphate (R02748, EC 2.4.2.1). Catalysed by purine-nucleoside phosphorylase: deoD.
  IMP <=> Hypoxanthine. IMP + Diphosphate <=> Hypoxanthine + 5-Phospho-alpha-D-ribose 1-diphosphate (R01132, EC 2.4.2.8). Catalysed by hypoxanthine phosphoribosyltransferase: hpt.
  Dimethylallyl diphosphate <=> tRNA containing 6-isopentenyladenosine. Dimethylallyl diphosphate + tRNA adenine <=> Diphosphate + tRNA containing 6-isopentenyladenosine (R01122, EC 2.5.1.75). Catalysed by tRNA dimethylallyltransferase: miaA (PSDVSF_02430).
  3-Methyl-2-oxobutanoic acid <=> [Dihydrolipoyllysine-residue (2-methylpropanoyl)transferase] S-(2-methylpropanoyl)dihydrolipoyllysine. 3-Methyl-2-oxobutanoic acid + Enzyme N6-(lipoyl)lysine <=> [Dihydrolipoyllysine-residue (2-methylpropanoyl)transferase] S-(2-methylpropanoyl)dihydrolipoyllysine + CO2 (R01701, EC 1.2.4.4). Catalysed by 2-oxoisovalerate dehydrogenase E1 component: PSDVSF_24410.
  2-Oxobutanoate <=> 2-(alpha-Hydroxypropyl)thiamine diphosphate. 2-Oxobutanoate + Thiamin diphosphate <=> 2-(alpha-Hydroxypropyl)thiamine diphosphate + CO2 (R10996, EC 1.2.4.4). Catalysed by 2-oxoisovalerate dehydrogenase E1 component: PSDVSF_24410.
  2-(alpha-Hydroxypropyl)thiamine diphosphate <=> Enzyme N6-(S-propyldihydrolipoyl)lysine. 2-(alpha-Hydroxypropyl)thiamine diphosphate + Enzyme N6-(lipoyl)lysine <=> Enzyme N6-(S-propyldihydrolipoyl)lysine + Thiamin diphosphate (R10997, EC 1.2.4.4). Catalysed by 2-oxoisovalerate dehydrogenase E1 component: PSDVSF_24410.
  (S)-3-Methyl-2-oxopentanoic acid <=> [Dihydrolipoyllysine-residue (2-methylpropanoyl)transferase] S-(2-methylbutanoyl)dihydrolipoyllysine. (S)-3-Methyl-2-oxopentanoic acid + Enzyme N6-(lipoyl)lysine <=> [Dihydrolipoyllysine-residue (2-methylpropanoyl)transferase] S-(2-methylbutanoyl)dihydrolipoyllysine + CO2 (R04225, EC 1.2.4.4). Catalysed by 2-oxoisovalerate dehydrogenase E1 component: PSDVSF_24410.
  alpha-D-Glucose <=> D-Fructose (R00878, EC 5.3.1.5). Catalysed by xylose isomerase: xylA2 (PSDVSF_29730).
  D-Fructose <=> D-Fructose 6-phosphate. ATP + D-Fructose <=> ADP + D-Fructose 6-phosphate (R00760, EC 2.7.1.4). Catalysed by fructokinase: PSDVSF_19550.
  D-Fructose 1-phosphate <=> Glycerone phosphate. D-Fructose 1-phosphate <=> Glycerone phosphate + D-Glyceraldehyde (R02568, EC 4.1.2.13). Catalysed by fructose-bisphosphate aldolase, class II: PSDVSF_15200; fructose-bisphosphate aldolase, class I: aroA'_2; fructose-bisphosphate aldolase / 2-amino-3,7-dideoxy-D-threo-hept-6-ulosonate synthase: aroA'_1, aroA'_3.
  D-Fructose 1-phosphate <=> D-Fructose 1,6-bisphosphate. ATP + D-Fructose 1-phosphate <=> ADP + D-Fructose 1,6-bisphosphate (R13203, EC 2.7.1.56). Catalysed by 1-phosphofructokinase: PSDVSF_31290.
  D-Mannose <=> D-Mannose 6-phosphate. Protein N(pi)-phospho-L-histidine + D-Mannose <=> Protein histidine + D-Mannose 6-phosphate (R02630, EC 2.7.1.191). Catalysed by mannose PTS system EIIA component: PSDVSF_04850; mannose PTS system EIID component: PSDVSF_17710.
  D-Fructose <=> D-Fructose 1-phosphate. Protein N(pi)-phospho-L-histidine + D-Fructose <=> Protein histidine + D-Fructose 1-phosphate (R03232, EC 2.7.1.202). Catalysed by fructose PTS system EIIBC or EIIC component: PSDVSF_31300.
  alpha-D-Glucose <=> beta-D-Glucose (R01602, EC 5.1.3.3). Catalysed by aldose 1-epimerase: galM.
  CTP <=> CMP. CTP + H2O <=> CMP + Diphosphate (R00515, EC 3.6.1.9, 3.6.1.-). Catalysed by nucleoside triphosphate diphosphatase: mazG; nucleoside triphosphate pyrophosphatase: PSDVSF_05360.
  CMP <=> Cytidine. CMP + H2O <=> Cytidine + Orthophosphate (R00511, EC 3.1.3.5). Catalysed by 5'/3'-nucleotidase: surE.
  Cytidine <=> Uridine. Cytidine + H2O <=> Uridine + Ammonia (R01878, EC 3.5.4.5). Catalysed by cytidine deaminase: cdd (PSDVSF_23870).
  Cytidine <=> Cytosine. Cytidine + Orthophosphate <=> Cytosine + alpha-D-Ribose 1-phosphate (R02296, EC 2.4.2.2). Catalysed by purine/pyrimidine-nucleoside phosphorylase: PSDVSF_28430.
  CDP <=> CMP. ATP + CMP <=> ADP + CDP (R00512, EC 2.7.4.25). Catalysed by CMP/dCMP kinase: cmk (PSDVSF_19870).
  dUDP <=> dUMP. ATP + dUMP <=> ADP + dUDP (R02098, EC 2.7.4.9). Catalysed by dTMP kinase: tmk.
  dUMP <=> dCMP. dCMP + H2O <=> dUMP + Ammonia (R01663, EC 3.5.4.12). Catalysed by dCMP deaminase: PSDVSF_29210.
  dUTP <=> UTP. UTP + Formate <=> dUTP + CO2 + H2O (R11635, EC 1.1.98.6). Catalysed by ribonucleoside-triphosphate reductase (formate): PSDVSF_30750, PSDVSF_33560.
  CTP <=> dCTP. CTP + Formate <=> dCTP + CO2 + H2O (R11636, EC 1.1.98.6). Catalysed by ribonucleoside-triphosphate reductase (formate): PSDVSF_30750, PSDVSF_33560.
  D-Lysine <=> 6-Amino-2-oxohexanoate. D-Lysine + 2-Oxo acid <=> 6-Amino-2-oxohexanoate + D-Amino acid (R02851, EC 2.6.1.21). Catalysed by D-alanine transaminase: PSDVSF_31520.
  L-Serine <=> D-Serine (R00589, EC 5.1.1.10). Catalysed by amino-acid racemase: PSDVSF_10870.
  L-Serine <=> Dehydroalanine. L-Serine <=> Dehydroalanine + H2O (R00590, EC 4.3.1.17). Catalysed by L-serine dehydratase: PSDVSF_01460.
  L-Serine <=> 5,10-Methylenetetrahydromethanopterin. L-Serine + 5,6,7,8-Tetrahydromethanopterin <=> 5,10-Methylenetetrahydromethanopterin + Glycine + H2O (R09099, EC 2.1.2.1). Catalysed by glycine hydroxymethyltransferase: glyA.
  Chitobiose <=> N-Acetyl-D-glucosamine. Chitobiose + H2O <=> 2 N-Acetyl-D-glucosamine (R00022, EC 3.2.1.52). Catalysed by beta-N-acetylhexosaminidase: PSDVSF_33430.
  Hydroxyproline <=> L-1-Pyrroline-3-hydroxy-5-carboxylate. Hydroxyproline + NAD+ <=> L-1-Pyrroline-3-hydroxy-5-carboxylate + NADH + H+ (R03291, EC 1.5.1.2). Catalysed by pyrroline-5-carboxylate reductase: proC.
  Hydroxyproline <=> L-1-Pyrroline-3-hydroxy-5-carboxylate. Hydroxyproline + NADP+ <=> L-1-Pyrroline-3-hydroxy-5-carboxylate + NADPH + H+ (R03293, EC 1.5.1.2). Catalysed by pyrroline-5-carboxylate reductase: proC.
  alpha-D-Ribose 1-phosphate <=> D-Ribose 5-phosphate (R01057, EC 5.4.2.2, 5.4.2.7). Catalysed by phosphopentomutase: deoB (PSDVSF_23900); phosphomannomutase / phosphoglucomutase: PSDVSF_12780.
  UMP <=> UTP. UTP + H2O <=> UMP + Diphosphate (R00662, EC 3.6.1.9, 3.6.1.-). Catalysed by nucleoside triphosphate diphosphatase: mazG; nucleoside triphosphate pyrophosphatase: PSDVSF_05360.
  UMP <=> Uridine. UMP + H2O <=> Uridine + Orthophosphate (R00963, EC 3.1.3.5). Catalysed by 5'/3'-nucleotidase: surE.
  UMP <=> Uracil. UMP + Diphosphate <=> Uracil + 5-Phospho-alpha-D-ribose 1-diphosphate (R00966, EC 2.4.2.9). Catalysed by uracil phosphoribosyltransferase: upp (PSDVSF_34080); pyrimidine operon attenuation protein / uracil phosphoribosyltransferase: pyrR (PSDVSF_28910).
  Thiamin diphosphate <=> Thiamin monophosphate. Thiamin diphosphate + H2O <=> Thiamin monophosphate + Orthophosphate (R00615, EC 3.6.1.-). Catalysed by ribosome biogenesis GTPase / thiamine phosphate phosphatase: rsgA.
  Thiamin diphosphate <=> Thiamin triphosphate. Thiamin diphosphate + ADP <=> Thiamin triphosphate + AMP (R11319, EC 2.7.4.3). Catalysed by adenylate kinase: adk.
  Inositol 1-phosphate <=> myo-Inositol. Inositol 1-phosphate + H2O <=> myo-Inositol + Orthophosphate (R01185, EC 3.1.3.25). Catalysed by myo-inositol-1(or 4)-monophosphatase: suhB.
  2-Polyprenyl-6-methoxy-1,4-benzoquinone <=> 2-Polyprenyl-3-methyl-6-methoxy-1,4-benzoquinone. 2-Polyprenyl-6-methoxy-1,4-benzoquinone + S-Adenosyl-L-methionine <=> 2-Polyprenyl-3-methyl-6-methoxy-1,4-benzoquinone + S-Adenosyl-L-homocysteine (R08774). Catalysed by demethylmenaquinone methyltransferase / 2-methoxy-6-polyprenyl-1,4-benzoquinol methylase: ubiE.
  Links Ubiquinol and Ubiquinone. 2 Ubiquinol + Oxygen + 4 H+ <=> 2 Ubiquinone + 2 H2O + 4 H+ (R11325, EC 7.1.1.7). Catalysed by cytochrome bd ubiquinol oxidase subunit I: cydA (PSDVSF_19100); cytochrome bd ubiquinol oxidase subunit II: cydB (PSDVSF_19110).
  L-Aspartate 4-semialdehyde <=> L-Homocysteine. Hydrogen sulfide + L-Aspartate 4-semialdehyde + 2 Reduced ferredoxin + 2 H+ <=> L-Homocysteine + H2O + 2 Oxidized ferredoxin (R12505, EC 2.8.1.16). Catalysed by L-aspartate semialdehyde sulfurtransferase: PSDVSF_22760; L-aspartate semialdehyde sulfurtransferase ferredoxin: PSDVSF_03180.
  meso-2,6-Diaminoheptanedioate <=> UDP-N-acetylmuramoyl-L-alanyl-gamma-D-glutamyl-meso-2,6-diaminopimelate. ATP + UDP-N-acetylmuramoyl-L-alanyl-D-glutamate + meso-2,6-Diaminoheptanedioate <=> ADP + Orthophosphate + UDP-N-acetylmuramoyl-L-alanyl-gamma-D-glutamyl-meso-2,6-diaminopimelate (R02788, EC 6.3.2.13). Catalysed by UDP-N-acetylmuramoyl-L-alanyl-D-glutamate--2,6-diaminopimelate ligase: murE (PSDVSF_15910).
  UDP-N-acetylmuramoyl-L-alanyl-gamma-D-glutamyl-meso-2,6-diaminopimelate <=> UDP-N-acetylmuramoyl-L-alanyl-D-glutamyl-6-carboxy-L-lysyl-D-alanyl-D-alanine. ATP + UDP-N-acetylmuramoyl-L-alanyl-gamma-D-glutamyl-meso-2,6-diaminopimelate + D-Alanyl-D-alanine <=> ADP + Orthophosphate + UDP-N-acetylmuramoyl-L-alanyl-D-glutamyl-6-carboxy-L-lysyl-D-alanyl-D-alanine (R04617, EC 6.3.2.10). Catalysed by UDP-N-acetylmuramoyl-tripeptide--D-alanyl-D-alanine ligase: murF (PSDVSF_15920).
